One subsystem of Path2Models BMID000000142074, a genome-scale metabolic model of Chlamydophila psittaci (strain ATCC VR-125 / 6BC): 24 reactions and 28 genes.
The model assigns no subsystems; reactions are grouped by the KEGG pathway of their KEGG reaction, so a group may be only a fragment of its pathway. Arrows are two-way because the pipeline did not curate directions.

- D-fructofuranose 1,6-bisphosphate(4-) <=> D-glyceraldehyde 3-phosphate + glycerone phosphate in the intracellular. D-fructose-1,6-bisphosphate D-glyceraldehyde-3-phosphate-lyase (glycerone-phosphate-forming) (EC 4.1.2.13), encoded by G5O_RS07655 or MetaCyc_GC1A_417_MONOMER.
- H(+) + NADH(2-) + 3-phosphonato-D-glyceroyl phosphate(4-) <=> D-glyceraldehyde 3-phosphate + NAD(+) + phosphate in the intracellular. D-glyceraldehyde-3-phosphate:NAD+ oxidoreductase (phosphorylating) (EC 1.2.1.12, 1.2.1.13, 1.2.1.59), encoded by gap or MetaCyc_GC1A_438_MONOMER.
- glycerone phosphate <=> D-glyceraldehyde 3-phosphate in the intracellular. D-glyceraldehyde-3-phosphate aldose-ketose-isomerase (EC 5.3.1.1), encoded by tpiA or MetaCyc_GC1A_319_MONOMER.
- H(+) + 3-phosphonato-D-glyceroyl phosphate(4-) + NADPH <=> NADP(+) + D-glyceraldehyde 3-phosphate + phosphate in the intracellular. D-glyceraldehyde-3-phosphate:NADP+ oxidoreductase (phosphorylating) (EC 1.2.1.13, 1.2.1.59), encoded by gap.
- H(+) + NADH(2-) + Enzyme N6-(lipoyl)lysine <=> dihydrolipoylprotein + NAD(+) in the intracellular. enzyme N6-(dihydrolipoyl)lysine:NAD+ oxidoreductase (EC 1.8.1.4), encoded by lpdA or G5O_RS06280 or G5O_RS07260 or sucB or G5O_RS06800 or G5O_RS07540 or G5O_RS07545 or pdhA.
- dihydrolipoylprotein + acetyl-CoA(4-) <=> CoA + [Dihydrolipoyllysine-residue acetyltransferase] S-acetyldihydrolipoyllysine in the intracellular. acetyl-CoA:enzyme N6-(dihydrolipoyl)lysine S-acetyltransferase (EC 2.3.1.12), encoded by G5O_RS07540 or G5O_RS07545 or pdhA or lpdA.
- H(+) + [Dihydrolipoyllysine-residue acetyltransferase] S-acetyldihydrolipoyllysine + Thiamine diphosphate <=> 2-Hydroxyethyl-ThPP + Enzyme N6-(lipoyl)lysine in the intracellular. R03270 (EC 1.2.4.1), encoded by G5O_RS07545 or pdhA or G5O_RS07540 or lpdA.
- H(+) + H(+) + pyruvate + Thiamine diphosphate <=> CO(2) + 2-Hydroxyethyl-ThPP in the intracellular. pyruvate:thiamin diphosphate acetaldehydetransferase (decarboxylating) (EC 1.2.4.1, 2.2.1.6, 4.1.1.1), encoded by G5O_RS07545 or pdhA or G5O_RS07540 or lpdA.
- H(+) + oxaloacetate + GTP <=> CO(2) + GDP(2-) + phosphoenolpyruvate in the intracellular. GTP:oxaloacetate carboxy-lyase (adding GTP;phosphoenolpyruvate-forming) (EC 4.1.1.32), encoded by G5O_RS09725 or MetaCyc_GC1A_960_MONOMER.
- H(+) + CO(2) + phosphoenolpyruvate + IDP <=> ITP(3-) + oxaloacetate in the intracellular. ITP:oxaloacetate carboxy-lyase (adding ITP; phosphoenolpyruvate-forming) (EC 4.1.1.32, 4.1.1.49), encoded by G5O_RS09725.
- CO(2) + ADP + phosphoenolpyruvate <=> ATP + oxaloacetate in the intracellular. ATP:oxaloacetate carboxy-lyase (transphosphorylating;phosphoenolpyruvate-forming) (EC 4.1.1.49), encoded by G5O_RS09725.
- H(+) + CO(2) + reduced ferredoxin + acetyl-CoA(4-) <=> CoA + oxidized ferredoxin + pyruvate in the intracellular. pyruvate:ferredoxin 2-oxidoreductase (CoA-acetylating) (EC 1.2.7.-, 1.2.7.1), encoded by G5O_RS07540 or G5O_RS07545 or pdhA or lpdA.
- pyruvate + ATP <=> H(+) + ADP + phosphoenolpyruvate in the intracellular. ATP:pyruvate 2-O-phosphotransferase (EC 2.7.1.40), encoded by pyk or ndk or MetaCyc_GC1A_730_MONOMER.
- H2O + phosphoenolpyruvate <=> 2-phospho-D-glycerate in the intracellular. 2-phospho-D-glycerate hydro-lyase (phosphoenolpyruvate-forming) (EC 4.2.1.11), encoded by eno or MetaCyc_GC1A_550_MONOMER.
- 3-phospho-D-glycerate <=> 2-phospho-D-glycerate in the intracellular. 2-Phospho-D-glycerate 2,3-phosphomutase (EC 5.4.2.1, 5.4.2.4), encoded by G5O_RS09665.
- H(+) + D-fructofuranose 1,6-bisphosphate(4-) + ADP <=> ATP + beta-D-fructofuranose 6-phosphate(2-) in the intracellular. ATP:D-fructose-6-phosphate 1-phosphotransferase (EC 2.7.1.11), encoded by G5O_RS08170.
- beta-D-fructofuranose 6-phosphate(2-) <=> alpha-D-glucose 6-phosphate(2-) in the intracellular. alpha-D-Glucose 6-phosphate ketol-isomerase (EC 5.3.1.9), encoded by G5O_RS08815 or MetaCyc_GC1A_937_MONOMER.
- alpha-D-glucose 6-phosphate(2-) <=> beta-D-glucose 6-phosphate(2-) in the intracellular. alpha-D-Glucose 6-phosphate ketol-isomerase (EC 5.1.3.15, 5.3.1.9), encoded by G5O_RS08815.
- beta-D-fructofuranose 6-phosphate(2-) <=> beta-D-glucose 6-phosphate(2-) in the intracellular. D-glucose-6-phosphate aldose-ketose-isomerase (EC 5.3.1.9), encoded by G5O_RS08815 or MetaCyc_GC1A_937_MONOMER.
- H(+) + beta-D-glucose 6-phosphate(2-) + ADP <=> beta-D-glucose + ATP in the intracellular. ATP:beta-D-glucose 6-phosphotransferase (EC 2.7.1.1, 2.7.1.2), no gene assigned.
- alpha-D-glucose 6-phosphate(2-) <=> alpha-D-glucose 1-phosphate(2-) in the intracellular. alpha-D-Glucose 1-phosphate 1,6-phosphomutase (EC 5.4.2.10, 5.4.2.2, 5.4.2.5, 5.4.2.6, 5.4.2.8), encoded by MetaCyc_GC1A_727_MONOMER.
- H2O + D-fructofuranose 1,6-bisphosphate(4-) <=> beta-D-fructofuranose 6-phosphate(2-) + phosphate in the intracellular. D-Fructose-1,6-bisphosphate 1-phosphohydrolase (EC 3.1.3.11), encoded by G5O_RS08170.
- H(+) + AMP + D-fructofuranose 1,6-bisphosphate(4-) <=> ADP + beta-D-fructofuranose 6-phosphate(2-) in the intracellular. ADP:D-fructose-6-phosphate 1-phosphotransferase (EC 2.7.1.146), encoded by G5O_RS08170.
- 3-phosphonato-D-glyceroyl phosphate(4-) + ADP <=> 3-phospho-D-glycerate + ATP in the intracellular. ATP:3-phospho-D-glycerate 1-phosphotransferase (EC 2.7.2.3), encoded by G5O_RS05475 or MetaCyc_GC1A_824_MONOMER.

Genes: G5O_RS07655, MetaCyc_GC1A_417_MONOMER, G5O_RS07545, pdhA, G5O_RS07540, lpdA, pyk, ndk, MetaCyc_GC1A_730_MONOMER, eno, MetaCyc_GC1A_550_MONOMER, G5O_RS09665, gap, MetaCyc_GC1A_438_MONOMER, tpiA, MetaCyc_GC1A_319_MONOMER, G5O_RS08170, G5O_RS08815, MetaCyc_GC1A_937_MONOMER, G5O_RS06280, G5O_RS07260, sucB, G5O_RS06800, G5O_RS05475, MetaCyc_GC1A_824_MONOMER, G5O_RS09725, MetaCyc_GC1A_960_MONOMER, MetaCyc_GC1A_727_MONOMER

Subsystem: Glycolysis / Gluconeogenesis